One subsystem of Path2Models BMID000000140722, a genome-scale metabolic model of Megasphaera elsdenii DSM 20460: 1 reaction and 1 gene.
The model assigns no subsystems; reactions are grouped by the KEGG pathway of their KEGG reaction, so a group may be only a fragment of its pathway. Arrows are two-way because the pipeline did not curate directions.

- H(+) + NADH(2-) + 3-oxoadipyl-CoA(5-) <-> 3-hydroxyadipyl-CoA + NAD(+) in the intracellular. (S)-3-hydroxyacyl-CoA:NAD+ oxidoreductase (EC 1.1.1.157, 1.1.1.35), encoded by MELS_1448.

Subsystem: Caprolactam degradation